A KEGG organism pathway
Organism: Clostridium botulinum F 230613 (Prokaryotes > Bacteria > Clostridia > Clostridium)
Projected from a reference pathway through KEGG orthologs, so not all of it need apply to this organism.

[Reaction sequence 1 (genes listed for only part of it)]
1. Pyruvate + Thiamin diphosphate => 2-(alpha-Hydroxyethyl)thiamine diphosphate. Reaction R00014. No gene is listed for this step.
2. 2-(alpha-Hydroxyethyl)thiamine diphosphate + Enzyme N6-(lipoyl)lysine => [Dihydrolipoyllysine-residue acetyltransferase] S-acetyldihydrolipoyllysine + Thiamin diphosphate. Reaction R03270. No gene is listed for this step.
3. [Dihydrolipoyllysine-residue acetyltransferase] S-acetyldihydrolipoyllysine <=> Acetyl-CoA + Enzyme N6-(dihydrolipoyl)lysine. Acetyl-CoA + Enzyme N6-(dihydrolipoyl)lysine <=> CoA + [Dihydrolipoyllysine-residue acetyltransferase] S-acetyldihydrolipoyllysine (R02569, EC 2.3.1.12). Catalysed by pyruvate dehydrogenase E2 component (dihydrolipoyllysine-residue acetyltransferase): acoC (CBF_1692).
* Alternative to steps 1-3: Pyruvate => Acetyl-CoA. Pyruvate + CoA + NAD+ <=> Acetyl-CoA + CO2 + NADH + H+ (R00209, EC 1.2.1.104). Catalysed by dihydrolipoyl dehydrogenase: lpdA (CBF_0736), acoL (CBF_1693); pyruvate dehydrogenase E2 component (dihydrolipoyllysine-residue acetyltransferase): acoC. Alternatively: 2 Reduced ferredoxin + Acetyl-CoA + CO2 + 2 H+ <=> 2 Oxidized ferredoxin + Pyruvate + CoA (R01196, EC 1.2.7.1, 1.2.7.11). Catalysed by 2-oxoglutarate/2-oxoacid ferredoxin oxidoreductase subunit alpha: CBF_3590; 2-oxoglutarate/2-oxoacid ferredoxin oxidoreductase subunit beta: CBF_3589; pyruvate-ferredoxin/flavodoxin oxidoreductase: CBF_1249, CBF_2802. Alternatively: Pyruvate + CoA + Oxidized flavodoxin <=> Acetyl-CoA + CO2 + Reduced flavodoxin (R10866, EC 1.2.8.1). Catalysed by pyruvate-ferredoxin/flavodoxin oxidoreductase: CBF_1249, CBF_2802.
4. Enzyme N6-(dihydrolipoyl)lysine <=> Enzyme N6-(lipoyl)lysine. Enzyme N6-(dihydrolipoyl)lysine + NAD+ <=> Enzyme N6-(lipoyl)lysine + NADH + H+ (R07618, EC 1.8.1.4). Catalysed by dihydrolipoyl dehydrogenase: lpdA, acoL.

[Reaction sequence 2 (genes listed for only part of it)]
1. Acetyl-CoA + Oxaloacetate <=> Citrate. Reaction R00351. No gene is listed for this step.
2. Citrate <=> Isocitrate. Citrate <=> cis-Aconitate + H2O (R01325, EC 4.2.1.3). Catalysed by aconitate hydratase A / 2-methylisocitrate dehydratase: CBF_0470. Then: Isocitrate <=> cis-Aconitate + H2O (R01900, EC 4.2.1.3). Catalysed by aconitate hydratase A / 2-methylisocitrate dehydratase: CBF_0470. Alternatively: Citrate <=> Isocitrate (R01324, EC 4.2.1.3). Catalysed by aconitate hydratase A / 2-methylisocitrate dehydratase: CBF_0470.
3. Isocitrate <=> 2-Oxoglutarate. Isocitrate + NAD+ <=> 2-Oxoglutarate + CO2 + NADH + H+ (R00709, EC 1.1.1.41). Catalysed by isocitrate dehydrogenase (NAD+): CBF_0471.
4. 2-Oxoglutarate + Enzyme N6-(lipoyl)lysine => [Dihydrolipoyllysine-residue succinyltransferase] S-succinyldihydrolipoyllysine. Reaction R00621 then R03316 or R01700. No gene is listed for this step.
5. [Dihydrolipoyllysine-residue succinyltransferase] S-succinyldihydrolipoyllysine <=> Succinyl-CoA + Enzyme N6-(dihydrolipoyl)lysine. Reaction R02570. No gene is listed for this step.
6. Enzyme N6-(dihydrolipoyl)lysine <=> Enzyme N6-(lipoyl)lysine. Reaction R07618 (lpdA, acoL), as in step 4 of reaction sequence 1.
* Alternative to steps 4-5: 2-Oxoglutarate <=> Succinyl-CoA. 2 Reduced ferredoxin + Succinyl-CoA + CO2 + 2 H+ <=> 2 Oxidized ferredoxin + 2-Oxoglutarate + CoA (R01197, EC 1.2.7.11, 1.2.7.3). Catalysed by 2-oxoglutarate/2-oxoacid ferredoxin oxidoreductase subunit alpha: CBF_3590; 2-oxoglutarate/2-oxoacid ferredoxin oxidoreductase subunit beta: CBF_3589; 2-oxoglutarate ferredoxin oxidoreductase subunit delta: CBF_3591; 2-oxoglutarate ferredoxin oxidoreductase subunit gamma: CBF_3588.
7. Succinyl-CoA <=> Succinate. Reaction R00405 or R00432 or R00727 or R10343. No gene is listed for this step.
8. Succinate <=> Fumarate. Reaction R02164. No gene is listed for this step.
9. Fumarate <=> (S)-Malate. (S)-Malate <=> Fumarate + H2O (R01082, EC 4.2.1.2). Catalysed by fumarate hydratase subunit alpha: CBF_3609; fumarate hydratase subunit beta: CBF_3608.
10. (S)-Malate => Oxaloacetate. Reaction R00342 or R00361. No gene is listed for this step.

[Further reactions]
* Pyruvate => Oxaloacetate. ATP + Pyruvate + HCO3- <=> ADP + Orthophosphate + Oxaloacetate (R00344, EC 6.4.1.1). Catalysed by pyruvate carboxylase: pyc (CBF_3464).

This pathway is Citrate cycle (TCA cycle) - Clostridium botulinum F 230613.
KEGG pathway cbm00020
Class: Metabolism > Carbohydrate metabolism

[Modules complete in this genome]
* Pyruvate oxidation, pyruvate => acetyl-CoA (M00307)
